Path2Models BMID000000142201: Tropane, piperidine and pyridine alkaloid biosynthesis
Organism: Thioflavicoccus mobilis 8321
2 reactions and 3 genes.
The model assigns no subsystems; reactions are grouped by the KEGG pathway of their KEGG reaction, so a group may be only a fragment of its pathway. Arrows are two-way because the pipeline did not curate directions.

1. L-Phenylalanine:2-oxoglutarate aminotransferase, EC 2.6.1.1, 2.6.1.24, 2.6.1.42, 2.6.1.5, 2.6.1.57, 2.6.1.58, 2.6.1.60, 2.6.1.7, 2.6.1.9
   2-oxoglutarate + L-phenylalanine <=> keto-phenylpyruvate + L-glutamate  (intracellular)
   Genes: Thimo_1303 or Thimo_2747 or Thimo_1818

2. L-phenylalanine:pyruvate aminotransferase, EC 2.6.1.58
   pyruvate + L-phenylalanine <=> keto-phenylpyruvate + L-alanine zwitterion  (intracellular)
   Genes: Thimo_1303 or Thimo_1818 or Thimo_2747

Genes: Thimo_1303, Thimo_2747, Thimo_1818